AGORA2 Bacillus thuringiensis MC28, a genome-scale metabolic model of Bacillus thuringiensis MC28: subsystems with one or two reactions

1. 4-oxalocrotonate tautomerase, EC 5.3.2.6
   2-Hydroxymuconate <-> 4-Oxalocrotonate  (cytosol)
   Genes: MC28_RS12500 or MC28_RS22825
Subsystem: Benzoate degradation

1. 3-Hydroxypropionyl-CoA hydro-lyase
   3-hydroxypropanoyl-CoA(4-) <-> H2O + acryloyl-CoA(4-)  (cytosol)
   Genes: MC28_RS18830
Subsystem: Carbon fixation pathways in prokaryotes

1. 4-Nitrophenyl phosphate phosphohydrolase, EC 3.1.3.1, 3.1.3.2, 3.1.3.41
   4-nitrophenyl phosphate(2-) + H2O -> H+ + phosphate + 4-Hydroxynitrobenzene, p-Nitrophenol  (cytosol)
   Genes: MC28_RS18020 or MC28_RS10810 or MC28_RS33205
2. Acylamide aminohydrolase, EC 3.5.1.4
   Benzamide + H2O -> benzoate + Ammonium  (cytosol)
   Genes: MC28_RS16460
Subsystem: Aminobenzoate degradation

1. L-arabinitol:NADP oxidoreductase, EC 1.1.1.21
   L-arabinitol + NADP+ <-> L-arabinose + H+ + NADPH  (cytosol)
   Genes: MC28_RS16780 or MC28_RS24400 or MC28_RS12490 or MC28_RS20005 or MC28_RS21435
2. L-ribulose-5-phosphate 3-epimerase, EC 5.1.3.22, 5.-.-.-
   L-Ribulose 5-phosphate <-> L-Xylulose 5-phosphate  (cytosol)
   Genes: 1195464.3.3139_38.peg
Subsystem: Pentose and glucuronate interconversions

1. 2 aminoethylphosphonate pyruvate transaminase, EC 2.6.1.37
   (2-Aminoethyl)phosphonate + Pyruvate -> L-alanine + Phosphonoacetaldehyde  (cytosol)
   Genes: MC28_RS02790
Subsystem: Phosphonate and phosphinate metabolism

1. Alanyl Aminopeptidase (Cys-Gly), EC 3.4.11.1, 3.4.11.2, 3.4.11.23, 3.4.13.-, 3.4.13.18
   L-cysteinylglycine + H2O -> L-cysteine + Glycine  (cytosol)
   Genes: (MC28_RS04090 or MC28_RS24075 or MC28_RS22730) or MC28_RS20765 or (MC28_RS17285 or MC28_RS15325)
2. Gamma-glutamyltransferase, EC 2.3.2.2
   L-cysteinylglycine + L-glutamate -> Reduced glutathione + H2O  (cytosol)
Subsystem: Glutathione metabolism

1. Cytochrome Cbb3 oxidase (Ubiquinol), EC 1.10.3.10
   4 H+ [cytosol] + 0.5 O2 [cytosol] + Ubiquinol-8 [cytosol] -> H2O [cytosol] + 4 H+ [extracellular space] + Ubiquinone-8 [cytosol]
   Genes: 1195464.3.3286_8.peg or 1195464.3.3287_7.peg or 1195464.3.3288_6.peg or 1195464.3.3289_5.peg
2. Inorganic Diphosphatase, EC 3.6.1.1
   H2O + Diphosphate -> H+ + 2 phosphate  (cytosol)
   Genes: MC28_RS09945
Subsystem: Oxidative phosphorylation

1. Glucose-1-Phosphate Thymidylyltransferase, EC 2.7.7.24
   dTTP + D-Glucose 1-phosphate + H+ -> dTDP-glucose(2-) + Diphosphate  (cytosol)
   Genes: MC28_RS30955 or MC28_RS02195
2. DTDPglucose 4, 6-Dehydratase, EC 4.2.1.46
   dTDP-glucose(2-) -> dTDP-4-dehydro-6-deoxy-alpha-D-glucose(2-) + H2O  (cytosol)
   Genes: MC28_RS08815 or MC28_RS29495 or MC28_RS02205 or MC28_RS26255 or MC28_RS30965
Subsystem: Nucleotide sugar metabolism

1. glutamyl-tRNA reductase, EC 1.2.1.70
   L-Glutamyl-tRNA(Glu) + H+ + NADPH -> L-Glutamate 1-semialdehyde + NADP+ + tRNA (Glu)  (cytosol)
   Genes: MC28_RS18605
2. Glutamyl-tRNA synthetase, EC 6.1.1.17
   ATP + L-glutamate + tRNA (Glu) -> AMP + L-Glutamyl-tRNA(Glu) + Diphosphate  (cytosol)
   Genes: MC28_RS23855
Subsystem: tRNA Charging

1. L-gulono-1,4-lactone oxidase (EC 1.1.3.8)
   L-ascorbate + H+ <-> L-xylo-Hexulonolactone  (cytosol)
   Genes: MC28_RS27170
2. L-gulono-1,4-lactone oxidase (EC 1.1.3.8)
   L-gulono-1,4-lactone + O2 -> Hydrogen peroxide + L-xylo-Hexulonolactone  (cytosol)
   Genes: MC28_RS27170
Subsystem: Ascorbate and aldarate metabolism

1. Carboxylic Acid Dissociation, EC 4.2.1.1
   CO2 + H2O <-> H+ + Bicarbonate  (cytosol)
   Genes: MC28_RS11420 or MC28_RS21550 or MC28_RS20205
Subsystem: Miscellaneous

1. Cystathionine Gamma-Lyase, EC 4.4.1.1
   H2O + selenomethionine <-> 2-Oxobutanoate + Methaneselenol + Ammonium  (cytosol)
   Genes: 1195464.3.3729.peg
Subsystem: Selenoamino acid metabolism

1. isochorismatase, EC 3.3.2.1
   H2O + Isochorismate -> 2,3-Dihydro-2,3-dihydroxybenzoate + Pyruvate  (cytosol)
   Genes: MC28_RS10605 or MC28_RS25230 or MC28_RS10610 or MC28_RS21530 or MC28_RS17585 or MC28_RS04190
2. Isochorismate pyruvate-lyase (salicylate-forming), EC 4.1.99.-
   Isochorismate -> Pyruvate + Salicylic acid, o-Hydroxybenzoic acid  (cytosol)
   Genes: MC28_RS17320
Subsystem: Biosynthesis of siderophore group nonribosomal peptides

1. Isopentenyl-Diphosphate D-Isomerase, EC 5.3.3.2
   Isopentenyl diphosphate <-> Dimethylallyl diphosphate  (cytosol)
   Genes: MC28_RS03675
Subsystem: Squalene and cholesterol synthesis

1. Spore photoproduct lyase (EC 4.1.99.-)
   2-Methylnaphthalene + Fumarate -> Naphthyl-2-methyl-succinic acid  (cytosol)
   Genes: MC28_RS17320
2. Acetyl-CoA:acetoacetyl-CoA transferase, alpha subunit (EC 2.8.3.8), EC 2.8.3.-
   Naphthyl-2-methyl-succinic acid + Succinyl-CoA <-> Naphthyl-2-methyl-succinyl-CoA + Succinate  (cytosol)
   Genes: MC28_RS07275 and MC28_RS07270
Subsystem: Naphthalene degradation

1. phosphonoacetaldehyde hydrolase, EC 3.11.1.1
   H2O + Phosphonoacetaldehyde -> Acetaldehyde + phosphate  (cytosol)
   Genes: MC28_RS02785
Subsystem: Aminophosphonate metabolism

1. NADPH protein-disulfide oxidoreductase
   NADP+ + Protein dithiol <-> H+ + NADPH + Protein disulfide  (cytosol)
   Genes: MC28_RS29380
2. Peptide-methionine thioredoxin-disulfide S-oxidoreductase
   H2O + Peptide-L-methionine + Oxidized thioredoxin <-> Peptide-L-methionine (R)-S-oxide + Reduced thioredoxin  (cytosol)
   Genes: MC28_RS23115
Subsystem: Others

1. RE1944, EC 2.3.1.65
   ATP + Lipoate <-> lipoyl-AMP(1-) + Diphosphate  (cytosol)
   Genes: MC28_RS01650
Subsystem: Lipoate metabolism

1. sucrose hydrolyzing enzyme, EC 3.2.1.26
   H2O + Sucrose -> D-Fructose + D-glucose  (cytosol)
   Genes: MC28_RS16360
Subsystem: Plant polysaccharide degradation

1. Thiazole tautomerase (TenI)
   2-[(2R,5Z)-2-Carboxy-4-methylthiazol-5(2H)-ylidene]ethyl phosphate <-> 4-Methyl-5-[2-(phosphonooxy)ethyl]-1,3-thiazole-2-carboxylate  (cytosol)
   Genes: 1195464.3.9_3.peg
Subsystem: Zeatin biosynthesis